Burkholderia.gladioli_9_model (LanCong07/maize): Transport of unknown mechanism
Organism: Burkholderia gladioli
1 reaction.
The model file names no subsystems; reactions are grouped by the subsystem or pathway that their identifiers have in BiGG, VMH, KEGG or MetaCyc, so a group may be only a fragment of its pathway.

Boundary reactions, extracellular space, both ways: Thiamin.